# Cyanoamino acid metabolism - Salmonella enterica subsp. enterica serovar Typhi Ty21a
KEGG pathway sent00460
Organism: Salmonella enterica subsp. enterica serovar Typhi Ty21a (Prokaryotes > Bacteria > Enterobacteria > Salmonella)
Projected from a reference pathway through KEGG orthologs, so not all of it need apply to this organism.
Class: Metabolism > Metabolism of other amino acids

Reactions:
- L-Aspartate => L-Asparagine. ATP + L-Aspartate + Ammonia <=> AMP + Diphosphate + L-Asparagine (R00483, EC 6.3.1.1). Catalysed by aspartate--ammonia ligase: TY21A_18420.
- L-Asparagine => L-Aspartate. L-Asparagine + H2O <=> L-Aspartate + Ammonia (R00485, EC 3.5.1.1). Catalysed by L-asparaginase: ansB (TY21A_15260), ansA (TY21A_05960); L-asparaginase / beta-aspartyl-peptidase: TY21A_10365.
- 3-Cyano-L-alanine => gamma-Glutamyl-beta-cyanoalanine. 3-Cyano-L-alanine + L-Glutamate <=> gamma-Glutamyl-beta-cyanoalanine + H2O (R03970, EC 2.3.2.2). Catalysed by gamma-glutamyltranspeptidase / glutathione hydrolase: ggt (TY21A_20190).
- 3-Aminopropiononitrile => gamma-Glutamyl-beta-aminopropiononitrile. 3-Aminopropiononitrile + L-Glutamate <=> gamma-Glutamyl-beta-aminopropiononitrile + H2O (R03971, EC 2.3.2.2). Catalysed by gamma-glutamyltranspeptidase / glutathione hydrolase: ggt.
- Dhurrin => (S)-4-Hydroxymandelonitrile. Dhurrin + H2O <=> (S)-4-Hydroxymandelonitrile + beta-D-Glucose (R10035, EC 3.2.1.21). Catalysed by beta-glucosidase: TY21A_03515.
- Glycine <=> L-Serine. 5,10-Methylenetetrahydrofolate + Glycine + H2O <=> Tetrahydrofolate + L-Serine (R00945, EC 2.1.2.1). Catalysed by glycine hydroxymethyltransferase: glyA (TY21A_01530), TY21A_17735.
- Prunasin => Mandelonitrile. Prunasin + H2O <=> Mandelonitrile + D-Glucose (R02558, EC 3.2.1.21). Catalysed by beta-glucosidase: TY21A_03515.
- Amygdalin => Prunasin. Prunasin + D-Glucose <=> Amygdalin + H2O (R02985, EC 3.2.1.21). Catalysed by beta-glucosidase: TY21A_03515.
- Lotaustralin => (2R)-2-Hydroxy-2-methylbutanenitrile. Lotaustralin + H2O <=> (2R)-2-Hydroxy-2-methylbutanenitrile + beta-D-Glucose (R10039, EC 3.2.1.21). Catalysed by beta-glucosidase: TY21A_03515.
- Linamarin => Acetone cyanohydrin. Linamarin + H2O <=> Acetone cyanohydrin + beta-D-Glucose (R10040, EC 3.2.1.21). Catalysed by beta-glucosidase: TY21A_03515.
